Lactobacillus curvatus strain MRS6 (Tjmoutinho/Lactobacillus): Reactions with no subsystem (part 1 of 2)
Organism: Latilactobacillus curvatus
243 reactions and 188 genes.

- H2O + N-Acyl-L-aspartate <-> L-Aspartate + Carboxylic acid in the cytosol. N-Acyl-L-aspartate amidohydrolase (EC 3.5.1.15), encoded by 28038__SBML_DOT1SBML_DOT__peg_._219.
- H2O + gly-asp-L <-> Glycine + L-Aspartate in the cytosol. aminopeptidase (EC 3.4.13.18), encoded by 28038__SBML_DOT1SBML_DOT__peg_._508.
- H2O + Gly-Phe <-> Glycine + L-Phenylalanine in the cytosol. Gly-Phe aminopeptidase (EC 3.4.11.2), encoded by 28038__SBML_DOT1SBML_DOT__peg_._508.
- H2O + L-alanylglycine <-> Glycine + L-Alanine in the cytosol. aminopeptidase (EC 3.4.13.18), encoded by 28038__SBML_DOT1SBML_DOT__peg_._508.
- H2O + Gly-Tyr <-> Glycine + L-Tyrosine in the cytosol. Gly-Try aminopeptidase (EC 3.4.11.2), encoded by 28038__SBML_DOT1SBML_DOT__peg_._508.
- H2O + Gly-Gln <-> Glycine + L-Glutamine in the cytosol. aminopeptidase (EC 3.4.13.18), encoded by 28038__SBML_DOT1SBML_DOT__peg_._508.
- H2O + Gly-Cys <-> Glycine + L-Cysteine in the cytosol. Gly-Cys aminopeptidase (EC 3.4.11.2), encoded by 28038__SBML_DOT1SBML_DOT__peg_._508.
- H2O + gly-glu-L <-> L-Glutamate + Glycine in the cytosol. methionyl aminopeptidase, encoded by 28038__SBML_DOT1SBML_DOT__peg_._508.
- ATP + L-Glutamate + 10-Formyltetrahydrofolate -> ADP + Phosphate + H+ + 10-Formyl-THF-L-glutamate in the cytosol. 10-Formyltetrahydrofolate:L-glutamate ligase (ADP-forming) (EC 6.3.2.12, 6.3.2.17), encoded by 28038__SBML_DOT1SBML_DOT__peg_._1035 and 28038__SBML_DOT1SBML_DOT__peg_._1035.
- H2O + ala-L-glu-L <-> L-Glutamate + L-Alanine in the cytosol. methionyl aminopeptidase, encoded by 28038__SBML_DOT1SBML_DOT__peg_._508.
- ATP + L-Glutamate + H+ <-> ADP + L-Glutamyl 1-phosphate in the cytosol. ATP:L-glutamate 1-phosphotransferase (EC 2.7.2.13), encoded by 28038__SBML_DOT1SBML_DOT__peg_._1486.
- 41.2914 ATP + 0.00793966 NAD + 0.00793966 NADP + 0.00793966 CoA + 0.00793966 FAD + 0.00793966 Pyridoxal phosphate + 0.00793966 S-Adenosyl-L-methionine + 0.261005 L-Glutamate + 0.00793966 Heme + 0.00793966 Mn2+ + 0.409331 Glycine + 0.00793966 Zn2+ + 0.267561 L-Alanine + 0.0424026 GTP + 0.323695 L-Lysine + 0.148326 L-Aspartate + 0.00793966 GSH + 0.00793966 Sulfate + 0.193398 L-Arginine + 0.0261242 CTP + 0.261005 L-Glutamine + 0.216753 L-Serine + 0.00793966 TPP + 0.00793966 Cu2+ + 0.113498 L-Methionine + 0.0282247 UTP + 0.00793966 Ca2+ + 0.0544956 L-Tryptophan + 0.176189 L-Phenylalanine + 41.257 H+ + 0.11104 L-Tyrosine + 0.056954 L-Cysteine + 0.00793966 Tetrahydrofolate + 0.00793966 Cl- + 0.34746 L-Leucine + 0.0156793 dATP + 0.00793966 Putrescine + 0.0819482 L-Histidine + 0.161028 L-Proline + 0.148326 L-Asparagine + 0.00793966 Co2+ + 0.307716 L-Valine + 0.186842 L-Threonine + 0.00793966 Calomide + 0.00793966 10-Formyltetrahydrofolate + 0.00793966 K+ + 0.00793966 Riboflavin + 0.0111964 dGTP + 0.00793966 Mg + 0.00793966 Spermidine + 0.270429 L-Isoleucine + 0.00793966 5-Methyltetrahydrofolate + 0.0111964 dCTP + 0.0156793 TTP + 0.00793966 Siroheme + 0.00180606 Bactoprenyl diphosphate + 0.00793966 Fe2+ + 0.00793966 fe3 + 0.00180606 tcam + 0.00793966 ACP + 0.00793966 2-Demethylmenaquinone 8 + 0.00793966 Menaquinone 8 + 0.00858713 phosphatidylethanolamine dioctadecanoyl + 0.00858713 Phosphatidylglycerol dioctadecanoyl + 0.00793966 Ubiquinone-8 + 0.00180606 Peptidoglycan polymer (n subunits) + 0.00180606 glycerol teichoic acid (n=45), linked, unsubstituted + 0.00180606 glycerol teichoic acid (n=45), linked, D-ala substituted + 0.00180606 glycerol teichoic acid (n=45), linked, glucose substituted + 0.00858713 Diisoheptadecanoylphosphatidylethanolamine + 0.00858713 Dianteisoheptadecanoylphosphatidylethanolamine + 0.00858713 Diisoheptadecanoylphosphatidylglycerol + 0.00858713 Dianteisoheptadecanoylphosphatidylglycerol + 0.00180606 Stearoyllipoteichoic acid (n=24), linked, unsubstituted + 0.00180606 Isoheptadecanoyllipoteichoic acid (n=24), linked, unsubstituted + 0.00180606 Anteisoheptadecanoyllipoteichoic acid (n=24), linked, unsubstituted + 0.00180606 Stearoyllipoteichoic acid (n=24), linked, glucose substituted + 0.00180606 Isoheptadecanoyllipoteichoic acid (n=24), linked, glucose substituted + 0.00180606 Anteisoheptadecanoyllipoteichoic acid (n=24), linked, glucose substituted + 0.00180606 Stearoyllipoteichoic acid (n=24), linked, N-acetyl-D-glucosamine + 0.00180606 Isoheptadecanoyllipoteichoic acid (n=24), linked, N-acetyl-D-glucosamine + 0.00180606 Anteisoheptadecanoyllipoteichoic acid (n=24), linked, N-acetyl-D-glucosamine + 0.00180606 Stearoyllipoteichoic acid (n=24), linked, D-alanine substituted + 0.00180606 Isoheptadecanoyllipoteichoic acid (n=24), linked, D-alanine substituted + 0.00180606 Anteisoheptadecanoyllipoteichoic acid (n=24), linked, D-alanine substituted + 0.00858713 Stearoylcardiolipin (B. subtilis) + 0.00858713 Isoheptadecanoylcardiolipin (B. subtilis) + 0.00858713 Anteisoheptadecanoylcardiolipin (B. subtilis) + Protein biosynthesis + DNA replication + RNA transcription -> 45.354 H2O + 41.257 ADP + 41.2491 Phosphate + 0.184898 PPi + 0.00793966 Dimethylbenzimidazole + 0.00793966 Cobinamide + Biomass + 0.00793966 apo-ACP + 0.00722423 Peptidoglycan polymer (n-1 subunits) in the cytosol. GramPositiveBiomass auto biomass, no gene assigned.
- Undecaprenyl-diphospho-N-acetylmuramoyl--N-acetylglucosamine-L-ala-D-glu-meso-2-6-diaminopimeloyl-D-ala-D-ala + Peptidoglycan polymer (n-1 subunits) <-> Bactoprenyl diphosphate + Peptidoglycan polymer (n subunits) in the cytosol. Peptidoglycan subunit synthesis, encoded by 28038__SBML_DOT1SBML_DOT__peg_._1108 or 28038__SBML_DOT1SBML_DOT__peg_._1472 or 28038__SBML_DOT1SBML_DOT__peg_._1645.
- Prenol-45n teichoic acid-glucose substituted + Peptidoglycan polymer (n-1 subunits) -> H+ + Undecaprenylphosphate + glycerol teichoic acid (n=45), linked, glucose substituted in the cytosol. Teichoic acid (glucose substituted) export (EC 3.6.3.40), no gene assigned.
- Prenol-45n teichoic acid-alanine substituted + Peptidoglycan polymer (n-1 subunits) -> H+ + Undecaprenylphosphate + glycerol teichoic acid (n=45), linked, D-ala substituted in the cytosol. Teichoic acid (D-alanine substituted) export (EC 3.6.3.40), no gene assigned.
- Prenol-45n teichoic acid + Peptidoglycan polymer (n-1 subunits) -> H+ + Undecaprenylphosphate + glycerol teichoic acid (n=45), linked, unsubstituted in the cytosol. Teichoic acid (unsubstituted) export (EC 3.6.3.40), no gene assigned.
- H2O + ala-L-Thr-L <-> L-Alanine + L-Threonine in the cytosol. methionyl aminopeptidase, encoded by 28038__SBML_DOT1SBML_DOT__peg_._508.
- H2O + Ala-Gln <-> L-Alanine + L-Glutamine in the cytosol. aminopeptidase (EC 3.4.13.18), encoded by 28038__SBML_DOT1SBML_DOT__peg_._508.
- H2O + ala-L-asp-L <-> L-Alanine + L-Aspartate in the cytosol. aminopeptidase (EC 3.4.13.18), encoded by 28038__SBML_DOT1SBML_DOT__peg_._508.
- H2O + Ala-His <-> L-Alanine + L-Histidine in the cytosol. aminopeptidase (EC 3.4.13.18), encoded by 28038__SBML_DOT1SBML_DOT__peg_._508.
- H2O + H+ + met-L-ala-L <-> L-Alanine + L-Methionine in the cytosol. methionyl aminopeptidase, encoded by 28038__SBML_DOT1SBML_DOT__peg_._508.
- H2O + Gly-Met <-> Glycine + L-Methionine in the cytosol. aminopeptidase (EC 3.4.13.18), encoded by 28038__SBML_DOT1SBML_DOT__peg_._508.
- H2O + Gly-Leu <-> Glycine + L-Leucine in the cytosol. Gly-Leu aminopeptidase (EC 3.4.11.2), encoded by 28038__SBML_DOT1SBML_DOT__peg_._508.
- H2O + Glycodeoxycholate <-> Glycine + Deoxycholate in the cytosol. Glycodeoxycholate amidohydrolase (EC 3.5.1.24), encoded by 28038__SBML_DOT1SBML_DOT__peg_._1048.
- H2O + gly-asn-L <-> Glycine + L-Asparagine in the cytosol. methionyl aminopeptidase, encoded by 28038__SBML_DOT1SBML_DOT__peg_._508.
- H2O + Taurodeoxycholate <-> Taurine + Deoxycholate in the cytosol. Taurodeoxycholate amidohydrolase (EC 3.5.1.24), encoded by 28038__SBML_DOT1SBML_DOT__peg_._1048.
- ATP + L-Tyrosine + L-Cysteine + 1-deoxy-D-xylulose5-phosphate -> H2O + CO2 + PPi + AMP + L-Alanine + 2 H+ + 4-Methyl-5--2-phosphoethyl-thiazole + 4-Hydroxy-benzylalcohol in the cytosol. thiazole phosphate synthesis, encoded by 28038__SBML_DOT1SBML_DOT__peg_._1299.
- H2O + O-Acylcarnitine <-> Carboxylic acid + H+ + Carnitine in the cytosol. O-Acylcarnitine acylhydrolase (EC 3.1.1.28), encoded by 28038__SBML_DOT1SBML_DOT__peg_._1585.
- H2O + Acyl-CoA <-> CoA + Carboxylic acid + 2 H+ in the cytosol. Acyl-CoA hydrolase (EC 3.1.2.18, 3.1.2.19, 3.1.2.20), encoded by 28038__SBML_DOT1SBML_DOT__peg_._1448.
- -> DNA replication in the cytosol. DNA replication, encoded by 28038__SBML_DOT1SBML_DOT__peg_._1 and 28038__SBML_DOT1SBML_DOT__peg_._1171 and 28038__SBML_DOT1SBML_DOT__peg_._1172 and 28038__SBML_DOT1SBML_DOT__peg_._1184 and 28038__SBML_DOT1SBML_DOT__peg_._1207 and 28038__SBML_DOT1SBML_DOT__peg_._1217 and 28038__SBML_DOT1SBML_DOT__peg_._1218 and 28038__SBML_DOT1SBML_DOT__peg_._1226 and 28038__SBML_DOT1SBML_DOT__peg_._1266 and 28038__SBML_DOT1SBML_DOT__peg_._1385 and 28038__SBML_DOT1SBML_DOT__peg_._1405 and 28038__SBML_DOT1SBML_DOT__peg_._2 and 28038__SBML_DOT1SBML_DOT__peg_._335 and 28038__SBML_DOT1SBML_DOT__peg_._341 and 28038__SBML_DOT1SBML_DOT__peg_._470 and 28038__SBML_DOT1SBML_DOT__peg_._5 and 28038__SBML_DOT1SBML_DOT__peg_._6 and 28038__SBML_DOT1SBML_DOT__peg_._618 and 28038__SBML_DOT1SBML_DOT__peg_._8.
- ATP + H+ + ribose-5-phosphate <-> ADP + Ribose 1,5-bisphosphate in the cytosol. ATP:D-ribose-5-phosphate 1-phosphotransferase (EC 2.7.1.18), encoded by 28038__SBML_DOT1SBML_DOT__peg_._942.
- CTP + 1,2-diisohexadecanoyl-sn-glycerol 3-phosphate <-> PPi + H+ + CDP-1,2-diisohexadecanoylglycerol in the cytosol. isohexadecanoyl-phosphatidate cytidylyltransferase (EC 2.7.7.41), encoded by 28038__SBML_DOT1SBML_DOT__peg_._836.
- Glycerol-3-phosphate + CDP-1,2-diisohexadecanoylglycerol <-> CMP + Diisohexadecanoylphosphatidylglycerophosphate in the cytosol. isohexadecanoyl-CDPdiacylglycerol:sn-glycerol-3-phosphate 3-phosphatidyltransferase (EC 2.7.8.5), encoded by 28038__SBML_DOT1SBML_DOT__peg_._1571.
- CMP-N-acetylneuraminate + GT1a <-> CMP + H+ + GQ1 in the cytosol. rxn03463 (EC 2.4.99.8), encoded by 28038__SBML_DOT1SBML_DOT__peg_._1414.
- Neu5Ac + GT1b <-> H2O + GQ1 in the cytosol. Acylneuraminyl hydrolase (EC 3.2.1.18), encoded by 28038__SBML_DOT1SBML_DOT__peg_._1527 or 28038__SBML_DOT1SBML_DOT__peg_._913.
- ATP + Nucleoside phosphate <-> ADP + NDP in the cytosol. ATP:nucleoside-phosphate phosphotransferase (EC 2.7.4.4), encoded by 28038__SBML_DOT1SBML_DOT__peg_._1408.
- 24 ATP + 24 D-Alanine + Myristoyllipoteichoic acid (n=24), linked, unsubstituted -> 24 PPi + 24 AMP + 50 H+ + Myristoyllipoteichoic acid (n=24), linked, D-alanine substituted in the cytosol. myristoyl-lipoteichoic acid synthesis (n=24), unlinked, D-alanine substituted, encoded by 28038__SBML_DOT1SBML_DOT__peg_._1663.
- CTP + 1,2-ditetradec-7-enoyl-sn-glycerol 3-phosphate <-> PPi + H+ + CDP-1,2-ditetradec-7-enoylglycerol in the cytosol. CDP-diacylglycerol synthetase (n-C14:1) (EC 2.7.7.41), encoded by 28038__SBML_DOT1SBML_DOT__peg_._836.
- Glycerol-3-phosphate + CDP-1,2-ditetradec-7-enoylglycerol <-> CMP + Phosphatidylglycerophosphate ditetradec-7-enoyl in the cytosol. Phosphatidylglycerol synthase (n-C14:1) (EC 2.7.8.5), encoded by 28038__SBML_DOT1SBML_DOT__peg_._1571.
- H2O + Glycerophosphoglycerol <-> H+ + Glycerol-3-phosphate + Glycerol in the cytosol. Glycerophosphodiester phosphodiesterase (Glycerophosphoglycerol) (EC 3.1.4.46), encoded by 28038__SBML_DOT1SBML_DOT__peg_._1490 or 28038__SBML_DOT1SBML_DOT__peg_._1833.
- Glycerol-3-phosphate + CDP-1,2-diisopentadecanoylglycerol <-> CMP + Diisopentadecanoylphosphatidylglycerophosphate in the cytosol. isopentadecanoyl-CDPdiacylglycerol:sn-glycerol-3-phosphate 3-phosphatidyltransferase (EC 2.7.8.5), encoded by 28038__SBML_DOT1SBML_DOT__peg_._1571.
- Glycerol-3-phosphate + CDP-1,2-dianteisopentadecanoylglycerol <-> CMP + Dianteisopentadecanoylphosphatidylglycerophosphate in the cytosol. anteisopentadecanoyl-CDPdiacylglycerol:sn-glycerol-3-phosphate 3-phosphatidyltransferase (EC 2.7.8.5), encoded by 28038__SBML_DOT1SBML_DOT__peg_._1571.
- Glycerol-3-phosphate + CDP-1,2-dihexadecanoylglycerol <-> CMP + Phosphatidylglycerophosphate dihexadecanoyl in the cytosol. Phosphatidylglycerol synthase (n-C16:0) (EC 2.7.8.5), encoded by 28038__SBML_DOT1SBML_DOT__peg_._1571.
- Glycerol-3-phosphate + CDP-1,2-dioctadec-11-enoylglycerol <-> CMP + Phosphatidylglycerophosphate dioctadec-11-enoyl in the cytosol. Phosphatidylglycerol synthase (n-C18:1) (EC 2.7.8.5), encoded by 28038__SBML_DOT1SBML_DOT__peg_._1571.
- Glycerol-3-phosphate + Menaquinone 8 -> Glycerone-phosphate + Menaquinol 8 in the cytosol. glycerol-3-phosphate dehydrogenase (menaquinone-8) (EC 1.1.99.5), encoded by 28038__SBML_DOT1SBML_DOT__peg_._1440.
- Glycerol-3-phosphate + CDP-1,2-dioctadecanoylglycerol <-> CMP + Phosphatidylglycerophosphate dioctadecanoyl in the cytosol. Phosphatidylglycerol synthase (n-C18:0) (EC 2.7.8.5), encoded by 28038__SBML_DOT1SBML_DOT__peg_._1571.
- Glycerol-3-phosphate + CDP-1,2-dianteisoheptadecanoylglycerol <-> CMP + Dianteisoheptadecanoylphosphatidylglycerophosphate in the cytosol. anteisoheptadecanoyl-CDPdiacylglycerol:sn-glycerol-3-phosphate 3-phosphatidyltransferase (EC 2.7.8.5), encoded by 28038__SBML_DOT1SBML_DOT__peg_._1571.
- H2O + Dianteisoheptadecanoylphosphatidylglycerophosphate -> Phosphate + H+ + Dianteisoheptadecanoylphosphatidylglycerol in the cytosol. anteisoheptadecanoyl-Phosphatidylglycerophosphate phosphohydrolase (EC 3.1.3.27), no gene assigned.
- 2 Dianteisoheptadecanoylphosphatidylglycerol -> Glycerol + Anteisoheptadecanoylcardiolipin (B. subtilis) in the cytosol. anteisoheptadecanoyl-cardiolipin synthase, no gene assigned.
- Glycerol-3-phosphate + CDP-1,2-ditetradecanoylglycerol <-> CMP + Phosphatidylglycerophosphate ditetradecanoyl in the cytosol. Phosphatidylglycerol synthase (n-C14:0) (EC 2.7.8.5), encoded by 28038__SBML_DOT1SBML_DOT__peg_._1571.
- Glycerol-3-phosphate + CDP-1,2-diisoheptadecanoylglycerol <-> CMP + Diisoheptadecanoylphosphatidylglycerophosphate in the cytosol. isoheptadecanoyl-CDPdiacylglycerol:sn-glycerol-3-phosphate 3-phosphatidyltransferase (EC 2.7.8.5), encoded by 28038__SBML_DOT1SBML_DOT__peg_._1571.
- H2O + Diisoheptadecanoylphosphatidylglycerophosphate -> Phosphate + H+ + Diisoheptadecanoylphosphatidylglycerol in the cytosol. isoheptadecanoyl-Phosphatidylglycerophosphate phosphohydrolase (EC 3.1.3.27), no gene assigned.
- 2 Diisoheptadecanoylphosphatidylglycerol -> Glycerol + Isoheptadecanoylcardiolipin (B. subtilis) in the cytosol. isoheptadecanoyl-cardiolipin synthase, no gene assigned.
- Glycerol-3-phosphate + CDP-1,2-diisotetradecanoylglycerol <-> CMP + Diisotetradecanoylphosphatidylglycerophosphate in the cytosol. isotetradecanoyl-CDPdiacylglycerol:sn-glycerol-3-phosphate 3-phosphatidyltransferase (EC 2.7.8.5), encoded by 28038__SBML_DOT1SBML_DOT__peg_._1571.
- Glycerol-3-phosphate + CDP-1,2-didodecanoylglycerol <-> CMP + Phosphatidylglycerophosphate didodecanoyl in the cytosol. Phosphatidylglycerol synthase (n-C12:0) (EC 2.7.8.5), encoded by 28038__SBML_DOT1SBML_DOT__peg_._1571.
- Glycerol-3-phosphate + CDP-1,2-dihexadec-9-enoylglycerol <-> CMP + Phosphatidylglycerophosphate dihexadec-9-enoyl in the cytosol. Phosphatidylglycerol synthase (n-C16:1) (EC 2.7.8.5), encoded by 28038__SBML_DOT1SBML_DOT__peg_._1571.
- Glycerol-3-phosphate + fa11coa -> CoA + 1-isoheptadecanoyl-sn-glycerol 3-phosphate in the cytosol. isoheptadecanoyl-glycerol-3-phosphate O-acyltransferase (EC 2.3.1.15), no gene assigned.
- fa11coa + 1-isoheptadecanoyl-sn-glycerol 3-phosphate -> CoA + H+ + 1,2-diisoheptadecanoyl-sn-glycerol 3-phosphate in the cytosol. isoheptadecanoyl-1-acylglycerol-3-phosphate O-acyltransferase (EC 2.3.1.51), no gene assigned.
- CTP + 1,2-diisoheptadecanoyl-sn-glycerol 3-phosphate <-> PPi + H+ + CDP-1,2-diisoheptadecanoylglycerol in the cytosol. isoheptadecanoyl-phosphatidate cytidylyltransferase (EC 2.7.7.41), encoded by 28038__SBML_DOT1SBML_DOT__peg_._836.
- L-Serine + CDP-1,2-diisoheptadecanoylglycerol -> CMP + 2 H+ + Diisoheptadecanoylphosphatidylserine in the cytosol. isoheptadecanoyl-CDPdiacylglycerol-serine O-phosphatidyltransferase (EC 2.7.8.8), no gene assigned.
- 2 H+ + Diisoheptadecanoylphosphatidylserine -> CO2 + Diisoheptadecanoylphosphatidylethanolamine in the cytosol. isoheptadecanoyl-phosphatidylserine decarboxylase (EC 4.1.1.65), no gene assigned.
- ADP + 1,2-diisoheptadecanoyl-sn-glycerol 3-phosphate -> ATP + 1,2-Diisoheptadecanoyl-sn-glycerol in the cytosol. isoheptadecanoyl-Diacylglycerol kinase (EC 2.7.1.107), no gene assigned.
- UDP-glucose + 1,2-Diisoheptadecanoyl-sn-glycerol -> UDP + Monoglucosyl-1,2 diisoheptadecanoylglycerol in the cytosol. isoheptadecanoyl-UDP-glucosyltransferase (monoglucosyl), no gene assigned.
- UDP-glucose + Monoglucosyl-1,2 diisoheptadecanoylglycerol -> UDP + Diglucosyl-1,2 diisoheptadecanoylglycerol in the cytosol. isoheptadecanoyl-UDP-glucosyltransferase (diglucosyl), no gene assigned.
- 24 CDPglycerol + Diglucosyl-1,2 diisoheptadecanoylglycerol -> 24 CMP + 24 H+ + Isoheptadecanoyllipoteichoic acid (n=24), linked, unsubstituted in the cytosol. isoheptadecanoyl-lipoteichoic acid synthesis (n=24), linked, unsubstituted (EC 2.7.8.12), no gene assigned.
- 24 ATP + 24 D-Alanine + Isoheptadecanoyllipoteichoic acid (n=24), linked, unsubstituted -> 24 PPi + 24 AMP + 48 H+ + Isoheptadecanoyllipoteichoic acid (n=24), linked, D-alanine substituted in the cytosol. isoheptadecanoyl-lipoteichoic acid synthesis (n=24), unlinked, D-alanine substituted, encoded by 28038__SBML_DOT1SBML_DOT__peg_._1663.
- 24 UDP-glucose + Isoheptadecanoyllipoteichoic acid (n=24), linked, unsubstituted -> 24 UDP + Isoheptadecanoyllipoteichoic acid (n=24), linked, glucose substituted in the cytosol. isoheptadecanoyl-lipoteichoic acid synthesis (n=24), linked, glucose substituted (EC 2.4.1.52), no gene assigned.
- 24 UDP-N-acetylglucosamine + Isoheptadecanoyllipoteichoic acid (n=24), linked, unsubstituted -> 24 UDP + Isoheptadecanoyllipoteichoic acid (n=24), linked, N-acetyl-D-glucosamine in the cytosol. isoheptadecanoyl-lipoteichoic acid synthesis (n=24), linked, N-acetylglucosamine substituted (EC 2.7.8.-), no gene assigned.
- Glycerol-3-phosphate + fa12coa -> CoA + 1-anteisoheptadecanoyl-sn-glycerol 3-phosphate in the cytosol. anteisoheptadecanoyl-glycerol-3-phosphate O-acyltransferase (EC 2.3.1.15), no gene assigned.
- fa12coa + 1-anteisoheptadecanoyl-sn-glycerol 3-phosphate -> CoA + H+ + 1,2-dianteisoheptadecanoyl-sn-glycerol 3-phosphate in the cytosol. anteisoheptadecanoyl-1-acylglycerol-3-phosphate O-acyltransferase (EC 2.3.1.51), no gene assigned.
- CTP + 1,2-dianteisoheptadecanoyl-sn-glycerol 3-phosphate <-> PPi + H+ + CDP-1,2-dianteisoheptadecanoylglycerol in the cytosol. anteisoheptadecanoyl-phosphatidate cytidylyltransferase (EC 2.7.7.41), encoded by 28038__SBML_DOT1SBML_DOT__peg_._836.
- L-Serine + CDP-1,2-dianteisoheptadecanoylglycerol -> CMP + 2 H+ + Dianteisoheptadecanoylphosphatidylserine in the cytosol. anteisoheptadecanoyl-CDPdiacylglycerol-serine O-phosphatidyltransferase (EC 2.7.8.8), no gene assigned.
- 2 H+ + Dianteisoheptadecanoylphosphatidylserine -> CO2 + Dianteisoheptadecanoylphosphatidylethanolamine in the cytosol. anteisoheptadecanoyl-phosphatidylserine decarboxylase (EC 4.1.1.65), no gene assigned.
- ADP + 1,2-dianteisoheptadecanoyl-sn-glycerol 3-phosphate -> ATP + 1,2-Dianteisoheptadecanoyl-sn-glycerol in the cytosol. anteisoheptadecanoyl-Diacylglycerol kinase (EC 2.7.1.107), no gene assigned.
- UDP-glucose + 1,2-Dianteisoheptadecanoyl-sn-glycerol -> UDP + Monoglucosyl-1,2 dianteisoheptadecanoylglycerol in the cytosol. anteisoheptadecanoyl-UDP-glucosyltransferase (monoglucosyl), no gene assigned.
- UDP-glucose + Monoglucosyl-1,2 dianteisoheptadecanoylglycerol -> UDP + Diglucosyl-1,2 dianteisoheptadecanoylglycerol in the cytosol. anteisoheptadecanoyl-UDP-glucosyltransferase (diglucosyl), no gene assigned.
- 24 CDPglycerol + Diglucosyl-1,2 dianteisoheptadecanoylglycerol -> 24 CMP + 24 H+ + Anteisoheptadecanoyllipoteichoic acid (n=24), linked, unsubstituted in the cytosol. anteisoheptadecanoyl-lipoteichoic acid synthesis (n=24), linked, unsubstituted (EC 2.7.8.12), no gene assigned.
- 24 ATP + 24 D-Alanine + Anteisoheptadecanoyllipoteichoic acid (n=24), linked, unsubstituted -> 24 PPi + 24 AMP + 48 H+ + Anteisoheptadecanoyllipoteichoic acid (n=24), linked, D-alanine substituted in the cytosol. anteisoheptadecanoyl-lipoteichoic acid synthesis (n=24), unlinked, D-alanine substituted, encoded by 28038__SBML_DOT1SBML_DOT__peg_._1663.
- 24 UDP-N-acetylglucosamine + Anteisoheptadecanoyllipoteichoic acid (n=24), linked, unsubstituted -> 24 UDP + Anteisoheptadecanoyllipoteichoic acid (n=24), linked, N-acetyl-D-glucosamine in the cytosol. anteisoheptadecanoyl-lipoteichoic acid synthesis (n=24), linked, N-acetylglucosamine substituted (EC 2.7.8.-), no gene assigned.
- 24 UDP-glucose + Anteisoheptadecanoyllipoteichoic acid (n=24), linked, unsubstituted -> 24 UDP + Anteisoheptadecanoyllipoteichoic acid (n=24), linked, glucose substituted in the cytosol. anteisoheptadecanoyl-lipoteichoic acid synthesis (n=24), linked, glucose substituted (EC 2.4.1.52), no gene assigned.
- 2 H+ + Glycerol-3-phosphate + ocdca -> H2O + 2-octadecanoyl-sn-glycerol 3-phosphate in the cytosol. Lysophospholipase L2 (2-acylglycerophosphotidate, n-C18:0) (EC 3.1.1.5), no gene assigned.
- H+ + ocdca + 2-octadecanoyl-sn-glycerol 3-phosphate -> H2O + 1,2-dioctadecanoyl-sn-glycerol 3-phosphate in the cytosol. Phospholipase A1 (phosphatidate, n-C18:0) (periplasm) (EC 3.1.1.32), no gene assigned.
- CTP + 1,2-dioctadecanoyl-sn-glycerol 3-phosphate <-> PPi + H+ + CDP-1,2-dioctadecanoylglycerol in the cytosol. CDP-diacylglycerol synthetase (n-C18:0) (EC 2.7.7.41), encoded by 28038__SBML_DOT1SBML_DOT__peg_._836.
- ADP + 1,2-dioctadecanoyl-sn-glycerol 3-phosphate -> ATP + 1,2-Diacyl-sn-glycerol dioctadecanoyl in the cytosol. diacylglycerol kinase (n-C18:0) (EC 2.7.1.107), no gene assigned.
- UDP-glucose + 1,2-Diacyl-sn-glycerol dioctadecanoyl -> UDP + Monoglucosyl-1,2 distearoylglycerol in the cytosol. stearoyl-UDP-glucosyltransferase (monoglucosyl), no gene assigned.
- UDP-glucose + Monoglucosyl-1,2 distearoylglycerol -> UDP + Diglucosyl-1,2 distearoylglycerol in the cytosol. stearoyl-UDP-glucosyltransferase (diglucosyl), no gene assigned.
- 24 CDPglycerol + Diglucosyl-1,2 distearoylglycerol -> 24 CMP + 24 H+ + Stearoyllipoteichoic acid (n=24), linked, unsubstituted in the cytosol. stearoyl-lipoteichoic acid synthesis (n=24), linked, unsubstituted (EC 2.7.8.12), no gene assigned.
- 24 ATP + 24 D-Alanine + Stearoyllipoteichoic acid (n=24), linked, unsubstituted -> 24 PPi + 24 AMP + 48 H+ + Stearoyllipoteichoic acid (n=24), linked, D-alanine substituted in the cytosol. stearoyl-lipoteichoic acid synthesis (n=24), unlinked, D-alanine substituted, encoded by 28038__SBML_DOT1SBML_DOT__peg_._1663.
- 24 UDP-N-acetylglucosamine + Stearoyllipoteichoic acid (n=24), linked, unsubstituted -> 24 UDP + Stearoyllipoteichoic acid (n=24), linked, N-acetyl-D-glucosamine in the cytosol. stearoyl-lipoteichoic acid synthesis (n=24), linked, N-acetylglucosamine substituted (EC 2.7.8.-), no gene assigned.
- 24 UDP-glucose + Stearoyllipoteichoic acid (n=24), linked, unsubstituted -> 24 UDP + Stearoyllipoteichoic acid (n=24), linked, glucose substituted in the cytosol. stearoyl-lipoteichoic acid synthesis (n=24), linked, glucose substituted (EC 2.4.1.52), no gene assigned.
- NADH + H+ + 2-Demethylmenaquinone 8 -> NAD + 2-Demethylmenaquinol 8 in the cytosol. quinone reductase (EC 1.6.5.2, 1.6.5.3), encoded by 28038__SBML_DOT1SBML_DOT__peg_._1867 or 28038__SBML_DOT1SBML_DOT__peg_._298.
- ATP + Volemulose <-> ADP + Sedoheptulose 1-phosphate in the cytosol. ATP:sedoheptulose 1-phosphotransferase (EC 2.7.1.3), encoded by 28038__SBML_DOT1SBML_DOT__peg_._1992.
- NADH + 2 H+ + Riboflavin <-> NAD + Reduced riboflavin in the cytosol. reduced-riboflavin:NAD+ oxidoreductase (EC 1.5.1.30, 1.5.1.41), encoded by 28038__SBML_DOT1SBML_DOT__peg_._1417.
- NAD + TTP <-> NADP + H+ + dTDP in the cytosol. NAD kinase (dTTP) (EC 2.7.1.23), encoded by 28038__SBML_DOT1SBML_DOT__peg_._582.
- H2O + gly-pro-L -> Glycine + L-Proline in the cytosol. methionyl aminopeptidase, encoded by 28038__SBML_DOT1SBML_DOT__peg_._508.
- CTP + 1,2-diisotetradecanoyl-sn-glycerol 3-phosphate <-> PPi + H+ + CDP-1,2-diisotetradecanoylglycerol in the cytosol. isotetradecanoyl-phosphatidate cytidylyltransferase (EC 2.7.7.41), encoded by 28038__SBML_DOT1SBML_DOT__peg_._836.
- L-Lactate + Ubiquinone-8 -> Pyruvate + Ubiquinol-8 in the cytosol. lactate oxidation (EC 1.1.2.3), encoded by 28038__SBML_DOT1SBML_DOT__peg_._416.
- TPP + ALCTT <-> Pyruvate + 2-Hydroxyethyl-ThPP in the cytosol. 2-Acetolactate pyruvate-lyase (carboxylating) (EC 2.2.1.6), encoded by 28038__SBML_DOT1SBML_DOT__peg_._1178.
- H2O + H+ + Biuret <-> CO2 + NH3 + Urea in the cytosol. Biuret amidohydrolase (EC 3.5.1.84), encoded by 28038__SBML_DOT1SBML_DOT__peg_._1285 or 28038__SBML_DOT1SBML_DOT__peg_._529.
- 24 ATP + 24 D-Alanine + Isopentadecanoyllipoteichoic acid (n=24), linked, unsubstituted -> 24 PPi + 24 AMP + 48 H+ + Isopentadecanoyllipoteichoic acid (n=24), linked, D-alanine substituted in the cytosol. isopentadecanoyl-lipoteichoic acid synthesis (n=24), unlinked, D-alanine substituted, encoded by 28038__SBML_DOT1SBML_DOT__peg_._1663.
- NADH + H+ + 14-methyl-trans-pentadec-2-enoyl-ACP -> NAD + 14-methyl-pentadecanoyl-ACP in the cytosol. 14-methyl-trans-pentadec-2-enoyl-ACP:NAD+ oxidoreductase (A-specific) (EC 1.3.1.0), encoded by 28038__SBML_DOT1SBML_DOT__peg_._1007.
- ATP + NH3 + Undecaprenyl-diphospho-N-acetylmuramoyl-(N-acetylglucosamine)-L-alanyl-D-glutamyl-L-lysyl-D-alanyl-D-alanine -> ADP + Phosphate + H+ + Undecaprenyl-diphospho-N-acetylmuramoyl-(N-acetylglucosamine)-L-alanyl-D-glutaminyl-L-lysyl-D-alanyl-D-alanine in the cytosol. Undecaprenyl-diphospho-N-acetylmuramoyl-(N-acetylglucosamine)- (EC 6.3.1.2), encoded by 28038__SBML_DOT1SBML_DOT__peg_._698.
- NADH + H+ + 10-methyl-trans-undec-2-enoyl-ACP -> NAD + 10-methyl-undecanoyl-ACP in the cytosol. 10-methyl-trans-undec-2-enoyl-ACP:NAD+ oxidoreductase (A-specific) (EC 1.3.1.0), encoded by 28038__SBML_DOT1SBML_DOT__peg_._1007.
- Malonyl-acyl-carrierprotein- + 10-methyl-undecanoyl-ACP -> CO2 + ACP + 12-methyl-3-oxo-tridecanoyl-ACP in the cytosol. 10-methyl-undecanoyl-ACP:malonyl-[acyl-carrier-protein] C-acyltransferase (decarboxylating) (EC 2.3.1.0), encoded by 28038__SBML_DOT1SBML_DOT__peg_._1001 and 28038__SBML_DOT1SBML_DOT__peg_._997.
- 8 H2O + 16 NADP + 7 CO2 + 7 ACP + Octadecanoyl-ACP -> 16 NADPH + 15 H+ + Acetoacetyl-ACP + 7 Malonyl-acyl-carrierprotein- in the cytosol. Fatty acid biosynthesis (n-C18:0), no gene assigned.
- Malonyl-acyl-carrierprotein- + 7-methyl-octanoyl-ACP -> CO2 + ACP + 9-methyl-3-oxo-decanoyl-ACP in the cytosol. 7-methyl-octanoyl-ACP:malonyl-[acyl-carrier-protein] C-acyltransferase (decarboxylating) (EC 2.3.1.0), encoded by 28038__SBML_DOT1SBML_DOT__peg_._1001 and 28038__SBML_DOT1SBML_DOT__peg_._997.
- 2-Methylbutyryl-CoA + ACP -> CoA + H+ + 2-methylbutyryl-ACP in the cytosol. 2-methylbutanoyl-CoA:[acyl-carrier-protein] transferase (EC 2.3.1.0), no gene assigned.
- Malonyl-acyl-carrierprotein- + 2-methylbutyryl-ACP -> CO2 + ACP + 4-methyl-3-oxo-hexanoyl-ACP in the cytosol. 4-methyl-3-oxo-hexanoyl-ACP:malonyl-[acyl-carrier-protein] C-acyltransferase (decarboxylating) (EC 2.3.1.0), encoded by 28038__SBML_DOT1SBML_DOT__peg_._1001 and 28038__SBML_DOT1SBML_DOT__peg_._997.
- Isovaleryl-CoA + ACP -> CoA + H+ + isovaleryl-ACP in the cytosol. 3-methylbutanoyl-CoA:[acyl-carrier-protein] transferase (EC 2.3.1.0), no gene assigned.
- Malonyl-acyl-carrierprotein- + isovaleryl-ACP -> CO2 + ACP + 5-methyl-3-oxo-hexanoyl-ACP in the cytosol. 3-methylbutanoyl-ACP:malonyl-[acyl-carrier-protein] C-acyltransferase (decarboxylating) (EC 2.3.1.0), encoded by 28038__SBML_DOT1SBML_DOT__peg_._1001 and 28038__SBML_DOT1SBML_DOT__peg_._997.
- NADPH + H+ + 5-methyl-3-oxo-hexanoyl-ACP -> NADP + 5-methyl-3-hydroxy-hexanoyl-ACP in the cytosol. 5-methyl-3-oxo-hexanoyl-ACP:NADP+ oxidoreductase (EC 1.1.1.0), no gene assigned.
- 5-methyl-3-hydroxy-hexanoyl-ACP -> H2O + 5-methyl-trans-hex-2-enoyl-ACP in the cytosol. 5-methyl-3-hydroxy-hexanoyl-ACP hydro-lyase (EC 4.2.1.0), no gene assigned.
- NADH + H+ + 5-methyl-trans-hex-2-enoyl-ACP -> NAD + 5-methyl-hexanoyl-ACP in the cytosol. 5-methyl-trans-hex-2-enoyl-ACP:NAD+ oxidoreductase (A-specific) (EC 1.3.1.0), encoded by 28038__SBML_DOT1SBML_DOT__peg_._1007.
- Malonyl-acyl-carrierprotein- + 5-methyl-hexanoyl-ACP -> CO2 + ACP + 7-methyl-3-oxo-octanoyl-ACP in the cytosol. 5-methyl-hexanoyl-ACP:malonyl-[acyl-carrier-protein] C-acyltransferase (decarboxylating) (EC 2.3.1.0), encoded by 28038__SBML_DOT1SBML_DOT__peg_._1001 and 28038__SBML_DOT1SBML_DOT__peg_._997.
- NADPH + H+ + 7-methyl-3-oxo-octanoyl-ACP -> NADP + 7-methyl-3-hydroxy-octanoyl-ACP in the cytosol. 7-methyl-3-oxo-octanoyl-ACP:NADP+ oxidoreductase (EC 1.1.1.0), no gene assigned.
- 7-methyl-3-hydroxy-octanoyl-ACP -> H2O + 7-methyl-trans-oct-2-enoyl-ACP in the cytosol. 7-methyl-3-hydroxy-octanoyl-ACP hydro-lyase (EC 4.2.1.0), no gene assigned.
- NADH + H+ + 7-methyl-trans-oct-2-enoyl-ACP -> NAD + 7-methyl-octanoyl-ACP in the cytosol. 7-methyl-trans-oct-2-enoyl-ACP:NAD+ oxidoreductase (A-specific) (EC 1.3.1.0), encoded by 28038__SBML_DOT1SBML_DOT__peg_._1007.
- NADPH + H+ + 4-methyl-3-oxo-hexanoyl-ACP -> NADP + 4-methyl-3-hydroxy-hexanoyl-ACP in the cytosol. 4-methyl-3-oxo-hexanoyl-ACP:NADP+ oxidoreductase (EC 1.1.1.0), no gene assigned.
- 4-methyl-3-hydroxy-hexanoyl-ACP -> H2O + 4-methyl-trans-hex-2-enoyl-ACP in the cytosol. 4-methyl-3-hydroxy-hexanoyl-ACP hydro-lyase (EC 4.2.1.0), no gene assigned.
- NADH + H+ + 4-methyl-trans-hex-2-enoyl-ACP -> NAD + 4-methyl-hexanoyl-ACP in the cytosol. 4-methyl-trans-hex-2-enoyl-ACP:NAD+ oxidoreductase (A-specific) (EC 1.3.1.0), encoded by 28038__SBML_DOT1SBML_DOT__peg_._1007.
- Malonyl-acyl-carrierprotein- + 4-methyl-hexanoyl-ACP -> CO2 + ACP + 6-methyl-3-oxo-octanoyl-ACP in the cytosol. 4-methyl-hexanoyl-ACP:malonyl-[acyl-carrier-protein] C-acyltransferase (decarboxylating) (EC 2.3.1.0), encoded by 28038__SBML_DOT1SBML_DOT__peg_._1001 and 28038__SBML_DOT1SBML_DOT__peg_._997.
- NADPH + H+ + 6-methyl-3-oxo-octanoyl-ACP -> NADP + 6-methyl-3-hydroxy-octanoyl-ACP in the cytosol. 6-methyl-3-oxo-octanoyl-ACP:NADP+ oxidoreductase (EC 1.1.1.0), no gene assigned.
- 6-methyl-3-hydroxy-octanoyl-ACP -> H2O + 6-methyl-trans-oct-2-enoyl-ACP in the cytosol. 6-methyl-3-hydroxy-octanoyl-ACP hydro-lyase (EC 4.2.1.0), no gene assigned.
- NADH + H+ + 6-methyl-trans-oct-2-enoyl-ACP -> NAD + 6-methyl-octanoyl-ACP in the cytosol. 6-methyl-trans-oct-2-enoyl-ACP:NAD+ oxidoreductase (A-specific) (EC 1.3.1.0), encoded by 28038__SBML_DOT1SBML_DOT__peg_._1007.